Cardiolipin Biosynthesis CL(i-13:0/i-14:0/17:0/i-19:0) (SMP0391194)

Organism: Homo sapiens
Category: Metabolite Pathway / Metabolic

Summary:
Cardiolipin (CL) is an important component of the inner mitochondrial membrane where it constitutes about 20% of the total lipid composition. It is essential for the optimal function of numerous enzymes that are involved in mitochondrial energy metabolism (Wikipedia). Cardiolipin biosynthesis occurs mainly in the mitochondria, but there also exists an alternative synthesis route for CDP-diacylglycerol that takes place in the endoplasmic reticulum. This second route may supplement this pathway. All membrane-localized enzymes are coloured dark green in the image. First, dihydroxyacetone phosphate (or glycerone phosphate) from glycolysis is used by the cytosolic enzyme glycerol-3-phosphate dehydrogenase [NAD(+)] to synthesize sn-glycerol 3-phosphate. Second, the mitochondrial outer membrane enzyme glycerol-3-phosphate acyltransferase esterifies an acyl-group to the sn-1 position of sn-glycerol 3-phosphate to form 1-acyl-sn-glycerol 3-phosphate (lysophosphatidic acid or LPA). Third, the enzyme 1-acyl-sn-glycerol-3-phosphate acyltransferase converts LPA into phosphatidic acid (PA or 1,2-diacyl-sn-glycerol 3-phosphate) by esterifying an acyl-group to the sn-2 position of the glycerol backbone. PA is then transferred to the inner mitochondrial membrane to continue cardiolipin synthesis. Fourth, magnesium-dependent phosphatidate cytidylyltransferase catalyzes the conversion of PA into CDP-diacylglycerol. Fifth, CDP-diacylglycerol--glycerol-3-phosphate 3-phosphatidyltransferase synthesizes phosphatidylglycerophosphate (PGP). Sixth, phosphatidylglycerophosphatase and protein-tyrosine phosphatase dephosphorylates PGP to form phosphatidylglycerol (PG). Last, cardiolipin synthase catalyzes the synthesis of cardiolipin by transferring a phosphatidyl group from a second CDP-diacylglycerol to PG. It requires a divalent metal cation cofactor.

Proteins:
Glycerol-3-phosphate dehydrogenase [NAD(+)], cytoplasmic (GPD1, P21695); 1-Acyl-sn-glycerol-3-phosphate acyltransferase epsilon (AGPAT5, Q9NUQ2); Phosphatidate cytidylyltransferase 2 (CDS2, O95674); CDP-diacylglycerol--glycerol-3-phosphate 3-phosphatidyltransferase, mitochondrial (PGS1, Q32NB8); Phosphatidylglycerophosphatase and protein-tyrosine phosphatase 1 (PTPMT1, Q8WUK0); Cardiolipin synthase (CRLS1, Q9UJA2); Glycerol-3-phosphate acyltransferase

Genes in the diagram:
GPAM

Metabolites:
CDP-DG(i-13:0/i-14:0); Coenzyme A; Cytidine monophosphate; Cytidine triphosphate; Dihydroxyacetone phosphate; Glycerol 3-phosphate; Hydrogen Ion; Isotetradecanoyl-CoA; Isotridecanoyl-CoA; LysoPA(i-13:0/0:0); NAD; NADH; PA(i-13:0/i-14:0); PG(16:0/16:0); PGP(i-13:0/i-14:0); Phosphate; Pyrophosphate; Water

Reactions among these elements:
1. Dihydroxyacetone phosphate + NADH => Glycerol 3-phosphate + NAD; catalyst: Glycerol-3-phosphate dehydrogenase [NAD(+)], cytoplasmic (GPD1)
2. Isotridecanoyl-CoA + Glycerol 3-phosphate => Coenzyme A + LysoPA(i-13:0/0:0); catalyst: Glycerol-3-phosphate acyltransferase (GPAM)
3. LysoPA(i-13:0/0:0) + Isotetradecanoyl-CoA => PA(i-13:0/i-14:0) + Coenzyme A; catalyst: 1-Acyl-sn-glycerol-3-phosphate acyltransferase epsilon (AGPAT5)
4. Cytidine triphosphate + PA(i-13:0/i-14:0) => Pyrophosphate + CDP-DG(i-13:0/i-14:0); catalyst: Phosphatidate cytidylyltransferase 2 (CDS2)
5. CDP-DG(i-13:0/i-14:0) + Glycerol 3-phosphate => PGP(i-13:0/i-14:0) + Cytidine monophosphate; catalyst: CDP-diacylglycerol--glycerol-3-phosphate 3-phosphatidyltransferase, mitochondrial (PGS1)

References:
PMID 16678169, PMID 21173190, PMID 22409430, PMID 18238778, PMID 16460752, PMID 24549054, PMID 7772607, PMID 14702039, PMID 17974005